seed:Proline Synthesis in Escherichia coli K-12
Subsystem of Escherichia coli str. K-12 substr. MG1655 merged with RP_model_1_1 (brsynth/rptools), a genome-scale metabolic model of Escherichia coli K-12. It holds 5 reactions and 4 genes.
The model file names no subsystems; reactions are grouped by the subsystem or pathway that their identifiers have in BiGG, VMH, KEGG or MetaCyc, so a group may be only a fragment of its pathway.

1. RA9996BE5, EC 1.4.1.13, 1.4.1.3, 1.4.1.4
   H(+) + NH4(+) + 2-oxoglutarate + NADPH ⇌ H2O + NADP(+) + L-glutamate  (cytoplasm)
   Genes: DHE4_ECOLI
   Rhea 11612, 11613; KEGG R00248; MetaNetX MNXR100086

2. RBA1EB653, EC 2.7.2.11
   ATP + L-glutamate → L-gamma-glutamyl phosphate(2-) + ADP  (cytoplasm)
   Genes: PROB_ECOLI
   Rhea 14877, 14878; KEGG R00239; MetaNetX MNXR100277

3. R83963088, EC 1.2.1.41
   H(+) + L-gamma-glutamyl phosphate(2-) + NADPH → L-glutamate 5-semialdehyde + NADP(+) + phosphate  (cytoplasm)
   Genes: PROA_ECOLI
   Rhea 19541, 19542; KEGG R03313; MetaNetX MNXR99896

4. RF471B1E2
   L-glutamate 5-semialdehyde → H(+) + 1-pyrroline-5-carboxylate + H2O  (cytoplasm)
   Genes: none (spontaneous)
   MetaNetX MNXR99897

5. R75258D52, EC 1.5.1.2
   2 H(+) + 1-pyrroline-5-carboxylate + NADPH → L-proline + NADP(+)  (cytoplasm)
   Genes: P5CR_ECOLI
   Rhea 14109, 14110; MetaNetX MNXR102302

Genes: P5CR_ECOLI, PROA_ECOLI, DHE4_ECOLI, PROB_ECOLI